Mergem of  translated to metanetx (mergem v1.1.0) (natJimenez/eukaryo_methods): inosine-5'-phosphate biosynthesis III
Organism: an organism or community that the file does not name
3 reactions and 3 genes.

1. IMP cyclohydrolase
   IMP + H2O <=> 5-formamido-1-(5-phospho-D-ribosyl)-imidazole-4-carboxamide  (cytosol)
   Genes: gp_EGW__ONE____FOUR____THREE____FOUR____FOUR______FOUR____SIX______ONE__

2. phosphoribosylaminoimidazole-succinocarboxamide synthase
   ATP + 5-amino-1-(5-phospho-D-ribosyl)imidazole-4-carboxylate + L-aspartate => H+ + ADP + phosphate + 5'-phosphoribosyl-4-(N-succinocarboxamide)-5-aminoimidazole  (cytosol)
   Genes: gp_EGW__ZERO____SEVEN____EIGHT____TWO____NINE______FOUR____SIX______ONE__

3. 5'-phosphoribosyl-4-(N-succinocarboxamide)-5-aminoimidazole lyase
   5'-phosphoribosyl-4-(N-succinocarboxamide)-5-aminoimidazole <=> fumarate + 5-amino-1-(5-phospho-D-ribosyl)imidazole-4-carboxamide  (cytosol)
   Genes: gp_EGW__ZERO____TWO____EIGHT____SIX____NINE______FOUR____SIX______ONE__

Genes: gp_EGW__ZERO____TWO____EIGHT____SIX____NINE______FOUR____SIX______ONE__, gp_EGW__ONE____FOUR____THREE____FOUR____FOUR______FOUR____SIX______ONE__, gp_EGW__ZERO____SEVEN____EIGHT____TWO____NINE______FOUR____SIX______ONE__